AGORA2 Staphylococcus aureus subsp aureus USA300 TCH1516: Fatty acid oxidation
Organism: Staphylococcus aureus subsp aureus USA300 TCH1516
9 reactions and 8 genes.

reaction | equation | compartment | EC | gene rule | PMID
acetyl-CoA C-acyltransferase (butanoyl-CoA) (r) | Acetyl-CoA + Butanoyl-CoA ⇌ 3-Oxohexanoyl-CoA + CoA | cytosol | 2.3.1.16 | (USA300HOU_RS01190 or USA300HOU_RS03015 or USA300HOU_RS01880) or (USA300HOU_RS01880 or USA300HOU_RS03015) | -
acetyl-CoA C-acyltransferase (hexanoyl-CoA) (r) | Acetyl-CoA + Hexanoyl-CoA (n-C6:0CoA) ⇌ 3-Oxooctanoyl-CoA + CoA | cytosol | 2.3.1.16 | USA300HOU_RS03015 or USA300HOU_RS01190 or USA300HOU_RS01880 | -
acetyl-CoA C-acyltransferase (octanoyl-CoA) (r) | Acetyl-CoA + Octanoyl-CoA (n-C8:0CoA) ⇌ 3-Oxodecanoyl-CoA + CoA | cytosol | 2.3.1.16 | USA300HOU_RS03015 or USA300HOU_RS01190 or USA300HOU_RS01880 | -
acetyl-CoA C-acyltransferase (decanoyl-CoA) (r) | Acetyl-CoA + Decanoyl-CoA (n-C10:0CoA) ⇌ 3-Oxododecanoyl-CoA + CoA | cytosol | 2.3.1.16 | USA300HOU_RS01880 or USA300HOU_RS01190 or USA300HOU_RS03015 | -
acetyl-CoA C-acyltransferase (dodecanoyl-CoA) (r) | Acetyl-CoA + Dodecanoyl-CoA (n-C12:0CoA) ⇌ 3-Oxotetradecanoyl-CoA + CoA | cytosol | 2.3.1.16 | USA300HOU_RS01190 or USA300HOU_RS03015 or USA300HOU_RS01880 | -
acetyl-CoA C-acyltransferase (tetradecanoyl-CoA) (r) | Acetyl-CoA + Tetradecanoyl-CoA (n-C14:0CoA) ⇌ 3-oxopalmitoyl-CoA(4-) + CoA | cytosol | 2.3.1.16 | USA300HOU_RS01880 or USA300HOU_RS03015 or USA300HOU_RS01190 | -
Acetyl Coenzyme A Carboxylase | Acetyl-CoA + ATP + Bicarbonate → ADP + H+ + Malonyl-CoA + phosphate | cytosol | 6.4.1.2 | USA300HOU_RS08555 or USA300HOU_RS08560 | -
Malonyl Coenzyme A-Acp Transacylase | acyl carrier protein + Malonyl-CoA ⇌ CoA + Malonyl-[acyl-carrier protein] | cytosol | 2.3.1.85 | USA300HOU_RS06180 | -
Acetyl Coenzyme A Acp Transacylase | acyl carrier protein + Acetyl-CoA ⇌ Acetyl-ACP + CoA | cytosol | 2.3.1.38 | USA300HOU_RS04880 and USA300HOU_RS04875 | -